One subsystem of Dickeya_0 (cgj-tang/MAMBO_MCMC_run), a genome-scale metabolic model of Dickeya parazeae Ech586: 11 reactions and 15 genes.
The model file names no subsystems; reactions are grouped by the subsystem or pathway that their identifiers have in BiGG, VMH, KEGG or MetaCyc, so a group may be only a fragment of its pathway.

1. (S)-malate:NAD+ oxidoreductase, EC 1.1.1.299, 1.1.1.37
   NAD + L-Malate ⇌ NADH + Oxaloacetate + H+  (cytosol_0)
   Genes: ((fig|590409.4.peg.597) or (fig|590409.4.peg.1600)) or ((fig|590409.4.peg.597) or (fig|590409.4.peg.1600))

2. acetyl CoA oxaloacetate C acetyltransferase thioester hydrolysing, EC 2.3.3.1, 2.3.3.16, 2.3.3.3
   H2O + Acetyl-CoA + Oxaloacetate → CoA + H+ + Citrate  (cytosol_0)
   Genes: (fig|590409.4.peg.1210) or ((fig|590409.4.peg.3578) or (fig|590409.4.peg.585))

3. citrate hydro lyase cis aconitate forming, EC 4.2.1.3, 4.2.1.4
   Citrate ⇌ H2O + cis-Aconitate  (cytosol_0)
   Genes: ((fig|590409.4.peg.2577) or (fig|590409.4.peg.3534)) or (unknown gene and (fig|590409.4.peg.1691))

4. isocitrate hydro lyase cis aconitate forming, EC 4.2.1.3
   Isocitrate ⇌ H2O + cis-Aconitate  (cytosol_0)
   Genes: ((fig|590409.4.peg.3534) or (fig|590409.4.peg.2577)) or ((fig|590409.4.peg.1691) and unknown gene)

5. Succinate:CoA ligase (ADP-forming), EC 6.2.1.5
   ATP + CoA + Succinate ⇌ ADP + Phosphate + Succinyl-CoA  (cytosol_0)
   Genes: (fig|590409.4.peg.1218) and (fig|590409.4.peg.1217)

6. succinyl-CoA:enzyme N6-(dihydrolipoyl)lysine S-succinyltransferase, EC 2.3.1.61
   Succinyl-CoA + Dihydrolipoamide ⇌ CoA + S-Succinyldihydrolipoamide  (cytosol_0)
   Genes: fig|590409.4.peg.1216

7. 3-Carboxy-1-hydroxypropyl-ThPP:lipoamde, EC 1.2.4.2
   Lipoamide + 3-Carboxy-1-hydroxypropyl-ThPP ⇌ TPP + S-Succinyldihydrolipoamide  (cytosol_0)
   Genes: fig|590409.4.peg.1215

8. 2-Oxoglutarate:Thiamin diphosphate 2-oxidoreductase(decarboxylating, EC 1.2.4.2
   2-Oxoglutarate + TPP + H+ → CO2 + 3-Carboxy-1-hydroxypropyl-ThPP  (cytosol_0)
   Genes: fig|590409.4.peg.1215

9. S malate hydro lyase fumarate forming, EC 4.2.1.2
   L-Malate ⇌ H2O + Fumarate  (cytosol_0)
   Genes: (fig|590409.4.peg.852) or (fig|590409.4.peg.2096)

10. Isocitrate:NADP+ oxidoreductase (decarboxylating), EC 1.1.1.42
   NADP + Isocitrate ⇌ NADPH + H+ + Oxalosuccinate  (cytosol_0)
   Genes: fig|590409.4.peg.1941

11. oxalosuccinate carboxy lyase 2 oxoglutarate forming, EC 1.1.1.42, 4.1.1.-
   H+ + Oxalosuccinate → CO2 + 2-Oxoglutarate  (cytosol_0)
   Genes: fig|590409.4.peg.1941

Subsystem: Citrate cycle (TCA cycle)